Thiamine metabolism - Delftia sp. UGAL515B_04
KEGG pathway delu00730
Organism: Delftia sp. UGAL515B_04 (Prokaryotes > Bacteria > Betaproteobacteria > Delftia)
Projected from a reference pathway through KEGG orthologs, so not all of it need apply to this organism.
Only part of this genome's gene assignments is listed here.
Class: Metabolism > Metabolism of cofactors and vitamins

## Reactions
- Thiamin monophosphate => Thiamin diphosphate. ATP + Thiamin monophosphate <=> ADP + Thiamin diphosphate (R00617, EC 2.7.4.16). Catalysed by thiamine-monophosphate kinase: thiL (OK021_04970).
